MAGs_co_7478 (ParkinsonLab/ChickenGIT_modeling): UDP-N-acetylmuramoyl-pentapeptide biosynthesis II (lysine-containing)
Organism: an organism or community that the file does not name
4 reactions and 4 genes.

1. Phosphoenolpyruvate:UDP-N-acetyl-D-glucosamine 1-carboxyvinyl-transferase (rxn00461_c0), EC 2.5.1.7
   Phosphoenolpyruvate + UDP-N-acetylglucosamine => Phosphate + UDP-N-acetylglucosamine enolpyruvate  (cytosol)
   Genes: MAGs_co_7478_fna14_3853_2636
   KEGG R00660; MetaNetX MNXR105032

2. UDP-N-acetylmuramate:L-alanine ligase (ADP-forming) (rxn02286_c0), EC 6.3.2.8
   ATP + L-Alanine + UDP-MurNAc => ADP + Phosphate + H+ + UDP-N-acetylmuramoyl-L-alanine  (cytosol)
   Genes: MAGs_co_7478_fna9_11661_10399
   MetaNetX MNXR105039

3. UDP-N-acetylmuramoyl-L-alanine:D-glutamate ligase(ADP-forming) (rxn02008_c0), EC 6.3.2.9
   ATP + D-Glutamate + UDP-N-acetylmuramoyl-L-alanine => ADP + Phosphate + H+ + UDP-N-acetylmuramoyl-L-alanyl-D-glutamate  (cytosol)
   Genes: MAGs_co_7478_fna14_6232_4985
   KEGG R02783; MetaNetX MNXR105038

4. UDP-N-acetylmuramoyl-L-alanyl-D-glutamate:L-lysine gamma-ligase (ADP-forming) (rxn02009_c0), EC 6.3.2.7
   ATP + UDP-N-acetylmuramoyl-L-alanyl-D-glutamate + L-Lysine => ADP + Phosphate + H+ + UDP-N-acetylmuramoyl-L-alanyl-D-glutamyl-L-lysine  (cytosol)
   Genes: MAGs_co_7478_fna14_8698_7274

Genes: MAGs_co_7478_fna14_3853_2636, MAGs_co_7478_fna14_6232_4985, MAGs_co_7478_fna14_8698_7274, MAGs_co_7478_fna9_11661_10399